One subsystem of GCF_001425355 (apachecolab/GEM-Generation-Pipeline), a genome-scale metabolic model of an organism or community that the file does not name: 37 reactions and 10 genes.
The model file names no subsystems; reactions are grouped by the subsystem or pathway that their identifiers have in BiGG, VMH, KEGG or MetaCyc, so a group may be only a fragment of its pathway.

- AMP + Inorganic triphosphate ⇌ ADP + Diphosphate in the cytosol. Adenylate kinase (Inorganic triphosphate) (EC 2.7.4.3), encoded by WP_055982930.1.
- L-Aspartate + Carbamoyl phosphate → N-Carbamoyl-L-aspartate + H+ + Phosphate in the cytosol. Aspartate carbamoyltransferase, encoded by WP_055979820.1.
- Cytidine + DTTP ⇌ CMP + DTDP + H+ in the cytosol. DTTP cytidine 5'-phosphotransferase, encoded by WP_055987285.1.
- CMP + H2O + H+ → Ammonium + UMP in the cytosol. CMP deaminase (EC 3.5.4.12), encoded by WP_055986561.1.
- ATP + Ammonium + UTP → ADP + CTP + 2 H+ + Phosphate in the cytosol. CTP synthase  NH3 (EC 6.3.4.2), encoded by WP_055983980.1.
- ATP + Cytidine → ADP + CMP + H+ in the cytosol. Cytidine kinase (ATP), encoded by WP_055987285.1.
- Cytidine + GTP → CMP + GDP + H+ in the cytosol. Cytidine kinase (GTP), encoded by WP_055987285.1.
- Cytidine + DGTP ⇌ CMP + DGDP + H+ in the cytosol. Cytidylate kinase (dCMP,dGTP), encoded by WP_055987285.1.
- Cytidine + DATP → CMP + DADP + H+ in the cytosol. DATP cytidine 5'-phosphotransferase, encoded by WP_055987285.1.
- ATP + Deoxyadenosine → ADP + DAMP + H+ in the cytosol. Deoxyadenosine kinase, encoded by WP_055983609.1.
- DATP + Uridine → DADP + UMP + H+ in the cytosol. DATP uridine 5'-phosphotransferase, encoded by WP_055987285.1.
- Cytidine + DCTP → CMP + DCDP + H+ in the cytosol. DCTP cytidine 5'-phosphotransferase, encoded by WP_055987285.1.
- ATP + Deoxyguanosine → ADP + DGMP + H+ in the cytosol. ATP deoxyguanosine 5'-phosphotransferase, encoded by WP_055983609.1.
- DGTP + Uridine → DGDP + UMP + H+ in the cytosol. DGTP uridine 5'-phosphotransferase, encoded by WP_055987285.1.
- (S)-Dihydroorotate + NAD+ → H+ + NADH + Orotate in the cytosol. Dihydoorotic acid dehydrogenase NAD, encoded by WP_055985327.1.
- DTTP + Uridine → DTDP + UMP + H+ in the cytosol. DTTP uridine 5'-phosphotransferase, encoded by WP_055987285.1.
- Cytidine + DUTP → CMP + DUDP + H+ in the cytosol. DUTP cytidine 5'-phosphotransferase, encoded by WP_055987285.1.
- DUTP + Uridine → DUDP + UMP + H+ in the cytosol. DUTP uridine 5'-phosphotransferase, encoded by WP_055987285.1.
- 5-Methylcytosine + H2O + H+ → Ammonium + Thymine in the cytosol. 5-Methylcytosine aminohydrolase (EC 3.5.4.1), encoded by WP_055985364.1.
- Adenosine + Phosphate ⇌ Adenine + Alpha-D-Ribose 1-phosphate in the cytosol. Purine-nucleoside phosphorylase (Adenosine), encoded by WP_055982434.1.
- Deoxyadenosine + Phosphate ⇌ 2-Deoxy-D-ribose 1-phosphate + Adenine in the cytosol. Purine-nucleoside phosphorylase (Deoxyadenosine), encoded by WP_055982434.1.
- Deoxyuridine + Phosphate ⇌ 2-Deoxy-D-ribose 1-phosphate + Uracil in the cytosol. Deoxyuridine phosphorylase, encoded by WP_055982434.1.
- Deoxyguanosine + Phosphate ⇌ 2-Deoxy-D-ribose 1-phosphate + Guanine in the cytosol. Purine-nucleoside phosphorylase (Deoxyguanosine), encoded by WP_055982434.1.
- Deoxyinosine + Phosphate ⇌ 2-Deoxy-D-ribose 1-phosphate + Hypoxanthine in the cytosol. Purine-nucleoside phosphorylase (Deoxyinosine), encoded by WP_055982434.1.
- Inosine + Phosphate ⇌ Hypoxanthine + Alpha-D-Ribose 1-phosphate in the cytosol. Purine-nucleoside phosphorylase (Inosine), encoded by WP_055982434.1.
- Phosphate + Xanthosine ⇌ Alpha-D-Ribose 1-phosphate + Xanthine in the cytosol. Purine-nucleoside phosphorylase (Xanthosine), encoded by WP_055982434.1.
- Cytidine + Phosphate ⇌ Cytosine + Alpha-D-Ribose 1-phosphate in the cytosol. Pyrimidine-nucleoside phosphorylase (cytosine), no gene assigned.
- Guanosine + Phosphate → Guanine + Alpha-D-Ribose 1-phosphate in the cytosol. Purine-nucleoside phosphorylase (Guanosine), encoded by WP_055982434.1.
- ATP + Thymidine → ADP + DTMP + H+ in the cytosol. Thymidine kinase (ATP:thymidine), encoded by WP_055985811.1.
- Cytidine + UTP → CMP + UDP + H+ in the cytosol. UTP cytidine 5'-phosphotransferase, encoded by WP_055987285.1.
- DCTP + Uridine → DCDP + UMP + H+ in the cytosol. DCTP uridine 5'-phosphotransferase, encoded by WP_055987285.1.
- Uridine + UTP → UDP + UMP + H+ in the cytosol. UTP uridine 5'-phosphotransferase, encoded by WP_055987285.1.
- ATP + Uridine → ADP + UMP + H+ in the cytosol. Uridine kinase (ATP:Uridine), encoded by WP_055987285.1.
- GTP + Uridine → GDP + UMP + H+ in the cytosol. Uridine kinase (GTP:Uridine), encoded by WP_055987285.1.
- ITP + Uridine → IDP + UMP + H+ in the cytosol. Uridine kinase (ITP:Uridine), encoded by WP_055987285.1.
- ATP + Deoxyuridine → ADP + DUMP + H+ in the cytosol. Deoxyuridine kinase (ATP:Deoxyuridine), encoded by WP_055985811.1.
- DUMP + H2O → Deoxyuridine + Phosphate in the cytosol. 5'-nucleotidase (dUMP), encoded by WP_055985811.1.

Subsystem: Nucleotide Metabolism